282402.5 (emmamglass/ProbioticsAndWomensHealth): Fatty acid biosynthesis
Organism: Prevotella multiformis
41 reactions and 14 genes.
The model file names no subsystems; reactions are grouped by the subsystem or pathway that their identifiers have in BiGG, VMH, KEGG or MetaCyc, so a group may be only a fragment of its pathway.
Identifiers like pdn:HMPREF9137_0173 are KEGG genes, often of other species, which seem to stand in for this genome's matching genes.

- R-3-hydroxypalmitoyl-acyl-carrierprotein- + NADP + 2 H+ ⇌ 3-oxohexadecanoyl-acp + NADPH in the cytosol. (3R)-3-Hydroxypalmitoyl-[acyl-carrier-protein]:NADP+ oxidoreductase (EC 1.1.1.100, 2.3.1.85, 2.3.1.86), encoded by pdn:HMPREF9137_0173 or rpi:Rpic_4824 or dwd:DSCW_59060 or bfg:BF638R_1554.
- Myristoyl-ACP + Malonyl-acyl-carrierprotein- ⇌ CO2 + 3-oxohexadecanoyl-acp + ACP in the cytosol. 3-oxoacyl-[acyl-carrier-protein] synthase (EC 2.3.1.179, 2.3.1.180, 2.3.1.41), encoded by pdn:HMPREF9137_0496.
- Malonyl-CoA + H+ + ACP ⇌ Malonyl-acyl-carrierprotein- + CoA in the cytosol. FabD (EC 2.3.1.39, 2.3.1.85, 2.3.1.86), encoded by pdn:HMPREF9137_1911.
- Butyryl-ACP + Malonyl-acyl-carrierprotein- ⇌ CO2 + 3-Oxohexanoyl-[acp] + ACP in the cytosol. 3-oxo-hexanoyl-[acyl-carrier protein] synthase (EC 2.3.1.179, 2.3.1.180, 2.3.1.41), encoded by pdn:HMPREF9137_0496.
- D-3-Hydroxyhexanoyl-[acp] + NADP ⇌ 3-Oxohexanoyl-[acp] + NADPH in the cytosol. 3-Hydroxyhexanoyl-[Acyl-Carrier Protein] Reductase (EC 1.1.1.100, 2.3.1.85, 2.3.1.86), encoded by pdn:HMPREF9137_0173 or rpi:Rpic_4824 or dwd:DSCW_59060 or bfg:BF638R_1554.
- Octanoyl-ACP + H2O ⇌ octanoate + H+ + ACP in the cytosol. Fatty-Acyl-Acp Hydrolase (N-C8:0) (EC 3.1.2.-, 3.1.2.14), encoded by pdn:HMPREF9137_1435.
- Decanoyl-ACP + H2O ⇌ Decanoate + H+ + ACP in the cytosol. Fatty-Acyl-Acp Hydrolase (N-C10:0) (EC 3.1.2.-, 3.1.2.14), encoded by pdn:HMPREF9137_1435.
- Dodecanoyl-ACP + H2O ⇌ ddca + H+ + ACP in the cytosol. 3.1.2.21-RXN (EC 3.1.2.14), encoded by pdn:HMPREF9137_1435.
- Octanoyl-ACP + Malonyl-acyl-carrierprotein- ⇌ CO2 + 3-oxodecanoyl-acp + ACP in the cytosol. 3-oxo-decanoyl-[acyl-carrier protein] synthase (EC 2.3.1.179, 2.3.1.180, 2.3.1.41), encoded by pdn:HMPREF9137_0496.
- (R)-3-Hydroxydecanoyl-[acyl-carrier protein] + NADP ⇌ 3-oxodecanoyl-acp + NADPH + H+ in the cytosol. (3R)-3-Hydroxydecanoyl-[acyl-carrier-protein]:NADP+ oxidoreductase (EC 1.1.1.100, 2.3.1.85, 2.3.1.86), encoded by pdn:HMPREF9137_0173 or rpi:Rpic_4824 or dwd:DSCW_59060 or bfg:BF638R_1554.
- Dodecanoyl-ACP + Malonyl-acyl-carrierprotein- ⇌ CO2 + 3-oxotetradecanoyl-acp + ACP in the cytosol. Beta-Ketoacyl-Acp Synthetase (EC 2.3.1.179, 2.3.1.180, 2.3.1.41), encoded by pdn:HMPREF9137_0496.
- NADP + HMA ⇌ 3-oxotetradecanoyl-acp + NADPH in the cytosol. 3-Oxo-Meristoyl-[Acyl-Carrier Protein] Reductase (EC 1.1.1.100, 2.3.1.85, 2.3.1.86), encoded by pdn:HMPREF9137_0173 or rpi:Rpic_4824 or dwd:DSCW_59060 or bfg:BF638R_1554.
- H+ + Hexanoyl-ACP + Malonyl-acyl-carrierprotein- ⇌ CO2 + 3-oxooctanoyl-acp + ACP in the cytosol. 3-oxo-octanoyl-[acyl-carrier protein] synthase (EC 2.3.1.179, 2.3.1.180, 2.3.1.41), encoded by pdn:HMPREF9137_0496.
- (R)-3-Hydroxyoctanoyl-[acyl-carrier protein] + NADP ⇌ 3-oxooctanoyl-acp + NADPH + H+ in the cytosol. (3R)-3-Hydroxyoctanoyl-[acyl-carrier-protein]:NADP+ oxidoreductase (EC 1.1.1.100, 2.3.1.85, 2.3.1.86), encoded by pdn:HMPREF9137_0173 or rpi:Rpic_4824 or dwd:DSCW_59060 or bfg:BF638R_1554.
- Acetyl-ACP + Malonyl-acyl-carrierprotein- ⇌ CO2 + Acetoacetyl-ACP + ACP in the cytosol. Acetoacetyl-[Acyl-Carrier Protein] Synthase (EC 2.3.1.179, 2.3.1.180, 2.3.1.41), encoded by pdn:HMPREF9137_0496.
- (R)-3-Hydroxybutanoyl-[acyl-carrier protein] + NADP ⇌ Acetoacetyl-ACP + NADPH in the cytosol. (3R)-3-Hydroxybutanoyl-[acyl-carrier protein]:NADP+ oxidoreductase (EC 1.1.1.100, 2.3.1.85, 2.3.1.86), encoded by pdn:HMPREF9137_0173 or rpi:Rpic_4824 or dwd:DSCW_59060 or bfg:BF638R_1554.
- Decanoyl-ACP + Malonyl-acyl-carrierprotein- ⇌ CO2 + 3-oxododecanoyl-acp + ACP in the cytosol. 3-oxo-dodecanoyl-[acyl-carrier protein] synthase (EC 2.3.1.179, 2.3.1.180, 2.3.1.41), encoded by pdn:HMPREF9137_0496.
- D-3-Hydroxydodecanoyl-[acp] + NADP ⇌ 3-oxododecanoyl-acp + NADPH in the cytosol. 3-Oxo-Dodecanoyl-[Acyl-Carrier Protein] Reductase (EC 1.1.1.100, 2.3.1.85, 2.3.1.86), encoded by pdn:HMPREF9137_0173 or rpi:Rpic_4824 or dwd:DSCW_59060 or bfg:BF638R_1554.
- H+ + hexadecanoyl-acp + Malonyl-acyl-carrierprotein- ⇌ 3-Oxostearoyl-[acp] + CO2 + ACP in the cytosol. 3-Oxoacyl-[Acyl-Carrier-Protein] Synthase Homolog (EC 2.3.1.-, 2.3.1.179, 2.3.1.41), encoded by pdn:HMPREF9137_0496.
- Palmitate + ATP + CoA → Palmitoyl-CoA + PPi + AMP + H+ in the cytosol. Acyl-Coenzyme A Ligase (EC 6.2.1.3), encoded by bgm:CAL15_20670 or pdn:HMPREF9137_1307 or pdn:HMPREF9137_0351 or cdy:F3K33_18190 or pdn:HMPREF9137_1306.
- (R)-3-Hydroxyoctanoyl-[acyl-carrier protein] ⇌ (2E)-Octenoyl-[acp] + H2O in the cytosol. Fatty-Acid Synthase (EC 2.3.1.85, 2.3.1.86, 4.2.1.58), encoded by pdn:HMPREF9137_0004.
- NADPH + H+ + (2E)-Octenoyl-[acp] ⇌ NADP + Octanoyl-ACP in the cytosol. Enoyl-[Acyl-Carrier-Protein] Reductase (Nadph) (N-C8:0) (EC 1.3.1.10, 1.3.1.39, 2.3.1.85), encoded by pdn:HMPREF9137_0362.
- NAD + Octanoyl-ACP ⇌ NADH + H+ + (2E)-Octenoyl-[acp] in the cytosol. Trans Oct-2-Enoyl-[Acp] Reductase (EC 1.3.1.9, 2.3.1.86), encoded by pdn:HMPREF9137_0362.
- D-3-Hydroxyhexanoyl-[acp] ⇌ (2E)-Hexenoyl-[acp] + H2O in the cytosol. Fatty-Acid Synthase (EC 2.3.1.85, 2.3.1.86, 4.2.1.58), encoded by pdn:HMPREF9137_0004.
- NADPH + H+ + (2E)-Hexenoyl-[acp] ⇌ Hexanoyl-ACP + NADP in the cytosol. Enoyl-[Acyl-Carrier-Protein] Reductase (Nadph) (N-C6:0) (EC 1.3.1.10, 1.3.1.39, 2.3.1.85), encoded by pdn:HMPREF9137_0362.
- NAD + Hexanoyl-ACP ⇌ NADH + H+ + (2E)-Hexenoyl-[acp] in the cytosol. Trans Hex-2-Enoyl-[Acp]-Reductase (EC 1.3.1.9, 2.3.1.86), encoded by pdn:HMPREF9137_0362.
- (R)-3-Hydroxydecanoyl-[acyl-carrier protein] ⇌ (2E)-Decenoyl-[acp] + H2O + H+ in the cytosol. Fatty-Acid Synthase (EC 2.3.1.85, 2.3.1.86, 4.2.1.58), encoded by pdn:HMPREF9137_0004.
- NAD + Decanoyl-ACP ⇌ NADH + 2 H+ + (2E)-Decenoyl-[acp] in the cytosol. 2enoyl-acp reductase (c10:0) (EC 1.3.1.9, 2.3.1.86), encoded by pdn:HMPREF9137_0362.
- NADPH + 2 H+ + (2E)-Decenoyl-[acp] ⇌ NADP + Decanoyl-ACP in the cytosol. Enoyl-[Acyl-Carrier-Protein] Reductase (Nadph) (N-C10:0) (EC 1.3.1.10, 2.3.1.85), encoded by pdn:HMPREF9137_0362.
- (R)-3-Hydroxybutanoyl-[acyl-carrier protein] ⇌ But-2-enoyl-[acyl-carrier protein] + H2O in the cytosol. Crotonoyl-[Acyl-Carrier-Protein] Hydratase (EC 4.2.1.58), encoded by pdn:HMPREF9137_0004.
- Butyryl-ACP + NAD ⇌ NADH + 2 H+ + But-2-enoyl-[acyl-carrier protein] in the cytosol. 2enoyl-acp reductase (c4:0) (EC 1.3.1.9, 2.3.1.86), encoded by pdn:HMPREF9137_0362.
- NADPH + 2 H+ + But-2-enoyl-[acyl-carrier protein] ⇌ NADP + Butyryl-ACP in the cytosol. Enoyl-[Acyl-Carrier-Protein] Reductase (Nadph) (N-C4:0) (EC 1.3.1.10), encoded by pdn:HMPREF9137_0362.
- D-3-Hydroxydodecanoyl-[acp] ⇌ (2E)-Dodecenoyl-[acp] + H2O in the cytosol. Fatty-Acid Synthase (EC 2.3.1.85, 2.3.1.86, 4.2.1.58), encoded by pdn:HMPREF9137_0004.
- NAD + Dodecanoyl-ACP ⇌ NADH + 2 H+ + (2E)-Dodecenoyl-[acp] in the cytosol. Trans Dodec-2-Enoyl-[Acp] Reductase (EC 1.3.1.9, 2.3.1.86), encoded by pdn:HMPREF9137_0362.
- NADPH + 2 H+ + (2E)-Dodecenoyl-[acp] ⇌ NADP + Dodecanoyl-ACP in the cytosol. Enoyl-[Acyl-Carrier-Protein] Reductase (Nadph) (N-C12:0) (EC 1.3.1.10, 1.3.1.39, 2.3.1.85), encoded by pdn:HMPREF9137_0362.
- HMA ⇌ (2E)-Tetradecenoyl-[acp] + H2O in the cytosol. Fatty-Acid Synthase (EC 2.3.1.85, 2.3.1.86, 4.2.1.59), encoded by pdn:HMPREF9137_0004.
- NAD + Myristoyl-ACP ⇌ NADH + 2 H+ + (2E)-Tetradecenoyl-[acp] in the cytosol. C-acyltransferase(decarboxylating, oxoacyl- and enoyl-reducing) (EC 1.3.1.9, 2.3.1.86), encoded by pdn:HMPREF9137_0362.
- NADP + Myristoyl-ACP ⇌ NADPH + 2 H+ + (2E)-Tetradecenoyl-[acp] in the cytosol. C-acyltransferase(decarboxylating, oxoacyl- and enoyl-reducing and (EC 1.3.1.10, 2.3.1.85), encoded by pdn:HMPREF9137_0362.
- 2 H+ + R-3-hydroxypalmitoyl-acyl-carrierprotein- ⇌ (2E)-Hexadecenoyl-[acp] + H2O in the cytosol. Fatty-Acid Synthase (EC 2.3.1.85, 2.3.1.86, 4.2.1.61), encoded by pdn:HMPREF9137_0004.
- NADPH + H+ + (2E)-Hexadecenoyl-[acp] ⇌ hexadecanoyl-acp + NADP in the cytosol. Hexadecanoyl-[Acyl-Carrier Protein:Malonyl-Coa (EC 1.3.1.10, 2.3.1.85), encoded by pdn:HMPREF9137_0362.
- NAD + hexadecanoyl-acp ⇌ NADH + H+ + (2E)-Hexadecenoyl-[acp] in the cytosol. 2enoyl-acp reductase (c16:0) (EC 1.3.1.9, 2.3.1.86), encoded by pdn:HMPREF9137_0362.